Cardiolipin Biosynthesis CL(20:3(11Z,14Z,17Z)/18:1(9Z)/18:0/18:0) (SMP0240736)

Organism: Homo sapiens
Category: Metabolite Pathway / Metabolic

Reactions among these elements
1. Dihydroxyacetone phosphate + NADH => Glycerol 3-phosphate + NAD; catalyst: Glycerol-3-phosphate dehydrogenase [NAD(+)], cytoplasmic (GPD1)

Proteins
Glycerol-3-phosphate dehydrogenase [NAD(+)], cytoplasmic (GPD1, P21695); 1-Acyl-sn-glycerol-3-phosphate acyltransferase epsilon (AGPAT5, Q9NUQ2); Phosphatidate cytidylyltransferase 2 (CDS2, O95674); CDP-diacylglycerol--glycerol-3-phosphate 3-phosphatidyltransferase, mitochondrial (PGS1, Q32NB8); Phosphatidylglycerophosphatase and protein-tyrosine phosphatase 1 (PTPMT1, Q8WUK0); Cardiolipin synthase (CRLS1, Q9UJA2); Glycerol-3-phosphate acyltransferase

Genes in the diagram
GPAM

Metabolites
CDP-DG(18:0/18:0); Coenzyme A; Cytidine monophosphate; Cytidine triphosphate; Dihydroxyacetone phosphate; Eicosatrienoyl-CoA; Glycerol 3-phosphate; Hydrogen Ion; NAD; NADH; Oleoyl-CoA; PG(16:0/16:0); Phosphate; Pyrophosphate; Water

Description
Cardiolipin (CL) is an important component of the inner mitochondrial membrane where it constitutes about 20% of the total lipid composition. It is essential for the optimal function of numerous enzymes that are involved in mitochondrial energy metabolism (Wikipedia). Cardiolipin biosynthesis occurs mainly in the mitochondria, but there also exists an alternative synthesis route for CDP-diacylglycerol that takes place in the endoplasmic reticulum. This second route may supplement this pathway. All membrane-localized enzymes are coloured dark green in the image. First, dihydroxyacetone phosphate (or glycerone phosphate) from glycolysis is used by the cytosolic enzyme glycerol-3-phosphate dehydrogenase [NAD(+)] to synthesize sn-glycerol 3-phosphate. Second, the mitochondrial outer membrane enzyme glycerol-3-phosphate acyltransferase esterifies an acyl-group to the sn-1 position of sn-glycerol 3-phosphate to form 1-acyl-sn-glycerol 3-phosphate (lysophosphatidic acid or LPA). Third, the enzyme 1-acyl-sn-glycerol-3-phosphate acyltransferase converts LPA into phosphatidic acid (PA or 1,2-diacyl-sn-glycerol 3-phosphate) by esterifying an acyl-group to the sn-2 position of the glycerol backbone. PA is then transferred to the inner mitochondrial membrane to continue cardiolipin synthesis. Fourth, magnesium-dependent phosphatidate cytidylyltransferase catalyzes the conversion of PA into CDP-diacylglycerol. Fifth, CDP-diacylglycerol--glycerol-3-phosphate 3-phosphatidyltransferase synthesizes phosphatidylglycerophosphate (PGP). Sixth, phosphatidylglycerophosphatase and protein-tyrosine phosphatase dephosphorylates PGP to form phosphatidylglycerol (PG). Last, cardiolipin synthase catalyzes the synthesis of cardiolipin by transferring a phosphatidyl group from a second CDP-diacylglycerol to PG. It requires a divalent metal cation cofactor.

References
PMID 16678169, PMID 21173190, PMID 22409430, PMID 16460752, PMID 24549054, PMID 7772607, PMID 14702039, PMID 17974005